A KEGG organism pathway
Organism: Xanthomonas citri pv. citri MN12 (Prokaryotes > Bacteria > other Gammaproteobacteria > Xanthomonas)
The steps and any description are KEGG's general ones. This genome's genes are matched to them by orthology.

## Interactions and regulation (reference wiring, genes placed by orthology)
* Key: -> activation, -| inhibition, => induced expression, =| repressed expression, --- binding, -+- dissociation, ..> indirect effect, -/- lost interaction, ... state change.
* J164_02047 [cheA]/J164_02075 [cheA]/J164_03031 [cheA] -> J164_02048 [cheY]/J164_02077 [cheY]/J164_03436 [cheY]; J164_01418 [cheB] group (J164_01418 [cheB], J164_02032 [cheB], J164_03036 [cheB], J164_03883 [cheBR]); J164_02132 [cheV] (phosphorylation)
* J164_01418 [cheB] group -> J164_00730 [mcp] group (J164_00730 [mcp], J164_01807 [mcp], J164_01888 [mcp], J164_02035 [mcp], J164_02036 [mcp], J164_02037 [mcp], J164_02038 [mcp], J164_02039 [mcp], J164_02040 [mcp], J164_02041 [mcp], J164_02043 [mcp], J164_02044 [mcp], J164_02046 [mcp], J164_02141 [mcp], J164_02315 [mcp], J164_02610 [mcp], J164_03032 [mcp], J164_03288 [mcp], J164_03372 [mcp], J164_03610 [mcp], J164_03921 [mcp]) (demethylation, inhibition)
* J164_00730 [mcp] group -> the complex of J164_02050 [cheW]/J164_02609 [cheW]/J164_03033 [cheW] + J164_02047 [cheA]/J164_02075 [cheA]/J164_03031 [cheA]
* J164_02048 [cheY]/J164_02077 [cheY]/J164_03436 [cheY] ..> the complex of J164_02091 [fliN] + J164_02092 [fliM] + J164_02098 [fliG]
* the complex of J164_02091 [fliN] + J164_02092 [fliM] + J164_02098 [fliG] ..> the complex of J164_02053 [motA]/J164_03851 [motA] + J164_02052 [motB]/J164_03852 [motB]
* J164_02033 [cheD] -> J164_00730 [mcp] group
* J164_01419 [cheR] group (J164_01419 [cheR], J164_02034 [cheR], J164_03035 [cheR], J164_03883 [cheBR]) -> J164_00730 [mcp] group (methylation, inhibition)
* J164_02076 [cheZ] -| J164_02048 [cheY]/J164_02077 [cheY]/J164_03436 [cheY] (dephosphorylation)
* J164_02091 [fliN] -| J164_02048 [cheY]/J164_02077 [cheY]/J164_03436 [cheY] (dephosphorylation)

## Genes
* J164_00730: methyl-accepting chemotaxis sensory transducer with Cache sensor [K03406]
* J164_01807: Methyl-accepting chemotaxis protein [K03406]
* J164_01888: methyl-accepting chemotaxis sensory transducer with Pas/Pac sensor [K03406]
* J164_02035: Methyl-accepting chemotaxis protein [K03406]
* J164_02036: Methyl-accepting chemotaxis protein [K03406]
* J164_02037: Methyl-accepting chemotaxis protein [K03406]
* J164_02038: Methyl-accepting chemotaxis protein [K03406]
* J164_02039: Methyl-accepting chemotaxis protein [K03406]
* J164_02040: Methyl-accepting chemotaxis protein [K03406]
* J164_02041: Methyl-accepting chemotaxis protein [K03406]
* J164_02043: methyl-accepting chemotaxis sensory transducer with Cache sensor [K03406]
* J164_02044: methyl-accepting chemotaxis sensory transducer with Cache sensor [K03406]
* J164_02046: Methyl-accepting chemotaxis protein [K03406]
* J164_02141: Methyl-accepting chemotaxis protein [K03406]
* J164_02315: HAMP domain protein [K03406]
* J164_02610: Methyl-accepting chemotaxis protein [K03406]
* J164_03032: Methyl-accepting chemotaxis protein [K03406]
* J164_03288: Methyl-accepting chemotaxis protein [K03406]
* J164_03372: Methyl-accepting chemotaxis protein [K03406]
* J164_03610: Methyl-accepting chemotaxis protein [K03406]
* J164_03921: Methyl-accepting chemotaxis protein [K03406]
* J164_02047: Chemotaxis protein histidine kinase [K03407; EC 2.7.13.3]
* J164_02075: Chemotaxis protein histidine kinase [K03407; EC 2.7.13.3]
* J164_03031: Chemotaxis protein histidine kinase [K03407; EC 2.7.13.3]
* J164_02050: Chemotaxis signal transduction protein [K03408]
* J164_02609: Chemotaxis signal transduction protein [K03408]
* J164_03033: Chemotaxis signal transduction protein [K03408]
* J164_02048: Response regulators consisting of a CheY-like receiver domain and a winged-helix DNA-binding domain [K03413]
* J164_02077: Response regulator containing CheY-like receiver, AAA-type ATPase, and DNA-binding domains [K03413]
* J164_03436: Response regulator containing CheY-like receiver, AAA-type ATPase, and DNA-binding domains [K03413]
* J164_02076: Chemotaxis protein [K03414]
* J164_01418: Chemotaxis response regulator containing a CheY-like receiver domain and a methylesterase domain [K03412; EC 3.1.1.61, 3.5.1.44]
* J164_02032: Chemotaxis response regulator containing a CheY-like receiver domain and a methylesterase domain [K03412; EC 3.1.1.61, 3.5.1.44]
* J164_03036: Chemotaxis response regulator containing a CheY-like receiver domain and a methylesterase domain [K03412; EC 3.1.1.61, 3.5.1.44]
* J164_03883: Methylase of chemotaxis methyl-accepting protein [K13924; EC 2.1.1.80, 3.1.1.61]
* J164_02132: Chemotaxis signal transduction protein [K03415]
* J164_02033: Chemotaxis protein [K03411; EC 3.5.1.44]
* J164_01419: Methylase of chemotaxis methyl-accepting protein [K00575; EC 2.1.1.80]
* J164_02034: Methylase of chemotaxis methyl-accepting protein [K00575; EC 2.1.1.80]
* J164_03035: Methylase of chemotaxis methyl-accepting protein [K00575; EC 2.1.1.80]
* J164_02098: flagellar motor switch protein FliG [K02410]
* J164_02092: flagellar motor switch protein FliM [K02416]
* J164_02091: flagellar motor switch protein FliN [K02417]
* J164_02053: Flagellar motor component [K02556]
* J164_03851: flagellar motor stator protein MotA [K02556]
* J164_02052: Flagellar motor protein [K02557]
* J164_03852: Flagellar motor protein [K02557]

The pathway described above: Bacterial chemotaxis - Xanthomonas citri pv. citri MN12
KEGG pathway xcm02030
Class: Cellular Processes > Cell motility

Chemotaxis is the process by which cells sense chemical gradients in their environment and then move towards more favorable conditions. In chemotaxis, events at the receptors control autophosphorylation of the CheA histidine kinase, and the phosphohistidine is the substrate for the response regulator CheY, which catalyzes the transfer of the phosphoryl group to a conserved aspartate. The resulting CheY-P can interact with the switch mechanism in the motor. This interaction causes a change in behavior, such as in direction or speed of rotation of flagella.
